One subsystem of Lactobacillus delbrueckii subsp. bulgaricus strain Vib27 (Tjmoutinho/Lactobacillus), a genome-scale metabolic model of Lactobacillus delbrueckii subsp. bulgaricus: 40 reactions and 39 genes.
The model file names no subsystems; reactions are grouped by the subsystem or pathway that their identifiers have in BiGG, VMH, KEGG or MetaCyc, so a group may be only a fragment of its pathway.

1. ATP:CMP phosphotransferase, EC 2.7.4.14, 2.7.4.25
   ATP + CMP + H+ <-> ADP + CDP  (cytosol)
   Genes: 1585_._10_._peg_._1637

2. ATP:dCMP phosphotransferase, EC 2.7.4.14, 2.7.4.25
   ATP + H+ + dCMP <-> ADP + dCDP  (cytosol)
   Genes: 1585_._10_._peg_._1637

3. 2'-Deoxycytidine 5'-monophosphate phosphohydrolase, EC 3.1.3.-, 3.1.3.5
   H2O + dCMP -> Phosphate + Deoxycytidine  (cytosol)
   Genes: 1585_._10_._peg_._1103

4. Deoxycytidine aminohydrolase, EC 3.5.4.14, 3.5.4.5
   H2O + H+ + Deoxycytidine -> NH3 + Deoxyuridine  (cytosol)
   Genes: 1585_._10_._peg_._985 or 1585_._10_._peg_._1156

5. ATP:deoxyuridine 5'-phosphotransferase, EC 2.7.1.21
   ATP + Deoxyuridine <-> ADP + H+ + dUMP  (cytosol)
   Genes: 1585_._10_._peg_._725

6. dCTP aminohydrolase (dUMP-forming), EC 3.5.4.30
   2 H2O + dCTP <-> PPi + NH3 + H+ + dUMP  (cytosol)
   Genes: 1585_._10_._peg_._985

7. ATP:dUMP phosphotransferase, EC 2.7.4.4, 2.7.4.9
   ATP + H+ + dUMP <-> ADP + dUDP  (cytosol)
   Genes: 1585_._10_._peg_._1146

8. 2'-Deoxyuridine 5'-monophosphate phosphohydrolase, EC 3.1.3.5
   H2O + dUMP -> Phosphate + Deoxyuridine  (cytosol)
   Genes: 1585_._10_._peg_._1103

9. 5,10-Methylenetetrahydrofolate:dUMP C-methyltransferase, EC 2.1.1.45
   5-10-Methylenetetrahydrofolate + dUMP -> dTMP + Dihydrofolate  (cytosol)
   Genes: 1585_._10_._peg_._815

10. Thymidylate 5'-phosphohydrolase, EC 3.1.3.35, 3.1.3.5
   H2O + dTMP -> Phosphate + Thymidine  (cytosol)
   Genes: 1585_._10_._peg_._1103

11. ATP:thymidine 5'-phosphotransferase, EC 2.7.1.21
   ATP + Thymidine <-> ADP + H+ + dTMP  (cytosol)
   Genes: 1585_._10_._peg_._725

12. ATP:dTMP phosphotransferase, EC 2.7.4.12, 2.7.4.13, 2.7.4.9
   ATP + H+ + dTMP <-> ADP + dTDP  (cytosol)
   Genes: 1585_._10_._peg_._1727

13. dCMP aminohydrolase, EC 3.5.4.12
   H2O + H+ + dCMP -> NH3 + dUMP  (cytosol)
   Genes: 1585_._10_._peg_._299

14. Orotidine-5'-phosphate:diphosphate phospho-alpha-D-ribosyl-transferase, EC 2.4.2.10
   PRPP + Orotate -> PPi + H+ + Orotidylic acid  (cytosol)
   Genes: 1585_._10_._peg_._1267 or 1585_._10_._peg_._1171

15. orotidine-5'-phosphate carboxy-lyase (UMP-forming), EC 4.1.1.23
   H+ + Orotidylic acid -> CO2 + UMP  (cytosol)
   Genes: 1585_._10_._peg_._1266

16. Uridine 5'-monophosphate phosphohydrolase, EC 3.1.3.5
   H2O + UMP -> Phosphate + Uridine  (cytosol)
   Genes: 1585_._10_._peg_._1103

17. Uridine:phosphate alpha-D-ribosyltransferase, EC 2.4.2.2, 2.4.2.3
   Phosphate + Uridine <-> Uracil + Ribose 1-phosphate  (cytosol)
   Genes: 1585_._10_._peg_._264

18. uracil hydro-lyase (adding D-ribose 5-phosphate;pseudouridine-5'-phosphate-forming), EC 3.2.-.-, 4.2.1.70
   Uracil + ribose-5-phosphate -> H2O + Pseudouridine 5'-phosphate  (cytosol)
   Genes: 1585_._10_._peg_._1640 and 1585_._10_._peg_._1893 and 1585_._10_._peg_._751

19. UMP:diphosphate phospho-alpha-D-ribosyltransferase, EC 2.4.2.9
   Uracil + PRPP -> PPi + H+ + UMP  (cytosol)
   Genes: (1585_._10_._peg_._1317 or 1585_._10_._peg_._1734) and 1585_._10_._peg_._729

20. GTP:uridine 5'-phosphotransferase, EC 2.7.1.48
   GTP + Uridine <-> GDP + H+ + UMP  (cytosol)
   Genes: 1585_._10_._peg_._480 or 1585_._10_._peg_._481

21. ATP:UMP phosphotransferase, EC 2.7.4.14, 2.7.4.22, 2.7.4.4
   ATP + H+ + UMP <-> ADP + UDP  (cytosol)
   Genes: 1585_._10_._peg_._376 or 1585_._10_._peg_._1146

22. ATP:uridine 5'-phosphotransferase, EC 2.7.1.48
   ATP + Uridine <-> ADP + H+ + UMP  (cytosol)
   Genes: 1585_._10_._peg_._480 or 1585_._10_._peg_._481

23. ITP:uridine 5'-phosphotransferase, EC 2.7.1.48
   ITP + Uridine <-> H+ + IDP + UMP  (cytosol)
   Genes: 1585_._10_._peg_._480 or 1585_._10_._peg_._481

24. ITP:cytidine 5'-phosphotransferase, EC 2.7.1.48
   ITP + Cytidine <-> CMP + H+ + IDP  (cytosol)
   Genes: 1585_._10_._peg_._1637

25. (S)-Dihydroorotate amidohydrolase, EC 3.5.2.3
   H2O + S-Dihydroorotate <-> H+ + N-Carbamoyl-L-aspartate  (cytosol)
   Genes: 1585_._10_._peg_._1319 or 1585_._10_._peg_._1913

26. 2',3'-Cyclic CMP 3'-nucleotidohydrolase, EC 3.1.4.16
   H2O + 2',3'-Cyclic CMP -> H+ + 3'-CMP  (cytosol)
   Genes: 1585_._10_._peg_._1661

27. Cytidine-5'-monophosphate phosphohydrolase, EC 3.1.3.5, 3.1.3.91
   H2O + CMP -> Phosphate + Cytidine  (cytosol)
   Genes: 1585_._10_._peg_._1103

28. GTP:cytidine 5'-phosphotransferase, EC 2.7.1.-, 2.7.1.48
   GTP + Cytidine <-> GDP + CMP + H+  (cytosol)
   Genes: 1585_._10_._peg_._480 or 1585_._10_._peg_._481

29. ATP:cytidine 5'-phosphotransferase, EC 2.7.1.-, 2.7.1.213, 2.7.1.48
   ATP + Cytidine <-> ADP + CMP + H+  (cytosol)
   Genes: 1585_._10_._peg_._480 or 1585_._10_._peg_._481

30. UTP:cytidine 5'-phosphotransferase, EC 2.7.1.48
   UTP + Cytidine <-> UDP + CMP + H+  (cytosol)
   Genes: 1585_._10_._peg_._480 or 1585_._10_._peg_._481

31. Cytidine aminohydrolase, EC 3.5.4.5
   H2O + H+ + Cytidine -> NH3 + Uridine  (cytosol)
   Genes: 1585_._10_._peg_._985 or 1585_._10_._peg_._1156

32. 2',3'-Cyclic UMP 3'-nucleotidohydrolase, EC 3.1.4.16
   H2O + 2',3'-Cyclic UMP -> H+ + 3'-UMP  (cytosol)
   Genes: 1585_._10_._peg_._1661

33. UTP:L-glutamine amido-ligase (ADP-forming), EC 6.3.4.2
   H2O + ATP + L-Glutamine + UTP -> ADP + Phosphate + L-Glutamate + CTP + 2 H+  (cytosol)
   Genes: 1585_._10_._peg_._314

34. 2'-Deoxyuridine 5'-triphosphate:oxydized-thioredoxin 2'-oxidoreductase, EC 1.17.4.2
   CTP + trdrd -> H2O + dCTP + trdox  (cytosol)
   Genes: 1585_._10_._peg_._169

35. NADPH:oxidized-thioredoxin oxidoreductase, EC 1.6.4.5, 1.8.1.9
   NADPH + H+ + trdox <-> NADP + trdrd  (cytosol)
   Genes: 1585_._10_._peg_._1680 or 1585_._10_._peg_._588

36. 2'-Deoxyuridine 5'-triphosphate:oxydized-thioredoxin 2'-oxidoreductase, EC 1.17.4.2
   UTP + trdrd -> H2O + dUTP + trdox  (cytosol)
   Genes: 1585_._10_._peg_._169

37. dUTP nucleotidohydrolase, EC 3.6.1.19, 3.6.1.23
   H2O + dUTP -> PPi + 2 H+ + dUMP  (cytosol)
   Genes: 1585_._10_._peg_._2060 or 1585_._10_._peg_._550

38. UTP:ammonia ligase(ADP-forming), EC 6.3.4.2
   ATP + NH3 + UTP <-> ADP + Phosphate + CTP + 2 H+  (cytosol)
   Genes: 1585_._10_._peg_._314

39. hydrogen-carbonate:L-glutamine amido-ligase (ADP-forming, carbamate-phosphorylating), EC 6.3.5.5
   H2O + 2 ATP + L-Glutamine + H2CO3 -> 2 ADP + Phosphate + L-Glutamate + 2 H+ + Carbamoylphosphate  (cytosol)
   Genes: (1585_._10_._peg_._1320 or 1585_._10_._peg_._1894 or 1585_._10_._peg_._859) and (1585_._10_._peg_._1321 or 1585_._10_._peg_._1895 or 1585_._10_._peg_._860 or 1585_._10_._peg_._861)

40. Carbamoyl-phosphate:L-aspartate carbamoyltransferase, EC 2.1.3.2
   L-Aspartate + Carbamoylphosphate -> Phosphate + H+ + N-Carbamoyl-L-aspartate  (cytosol)
   Genes: 1585_._10_._peg_._1318

Subsystem: Pyrimidine metabolism